33945.8 (emmamglass/ProbioticsAndWomensHealth): Pyruvate metabolism
Organism: Enterococcus avium
10 reactions and 28 genes.
The model file names no subsystems; reactions are grouped by the subsystem or pathway that their identifiers have in BiGG, VMH, KEGG or MetaCyc, so a group may be only a fragment of its pathway.
The model names genes by KEGG entries, such as bme:BMEI0164. These are probably homologs, not this organism's own genes.

1. (R)-S-Lactoylglutathione methylglyoxal-lyase (isomerizing) (rxn38132_c), EC 4.4.1.5
   (R)-S-Lactoylglutathione <=> 2-Oxopropanal + GSH  (cytosol)
   Genes: bme:BMEI0164 or eav:EH197_13150 or egv:EGCR1_01700 or efc:EFAU004_01644 or eav:EH197_01010 or vfi:VF_A0640 or eav:EH197_17405 or eav:EH197_16090

2. Glyoxalase Ii (rxn33079_c), EC 3.1.2.6
   H2O + (R)-S-Lactoylglutathione <=> D-Lactate + GSH + H+  (cytosol)
   Genes: ebv:F0358_15315 or ccha:ELD05_09875 or pnl:PNK_1105 or myg:ASO20_01050 or eav:EH197_15660 or phx:KGNDJEFE_00345 or vig:BKP57_10295

3. D-Lactaldehyde Dehydrogenase (rxn33207_c), EC 1.1.1.21, 1.1.1.78, 1.1.1.79
   D-Lactaldehyde + NAD <=> NADH + H+ + 2-Oxopropanal  (cytosol)
   Genes: grc:GI584_06590

4. 'malic' enzyme (rxn37872_c), EC 1.1.1.38, 1.1.1.39
   L-Malate + NAD <=> NADH + CO2 + Pyruvate  (cytosol)
   Genes: eav:EH197_21810 or cac:CA_C1589

5. Ppdk (rxn20655_c), EC 2.7.9.1
   ATP + Phosphate + Pyruvate => PPi + AMP + Phosphoenolpyruvate + 2 H+  (cytosol)
   Genes: eav:EH197_03870

6. NTP:pyruvate O2-phosphotransferase (rxn01667_c), EC 2.7.1.40
   NTP + Pyruvate <=> NDP + Phosphoenolpyruvate + H+  (cytosol)
   Genes: eav:EH197_16510

7. Pyruvate Formate Lyase (rxn34258_c), EC 2.3.1.54
   CoA + Pyruvate <=> Acetyl-CoA + Formate  (cytosol)
   Genes: eav:EH197_04810 or eav:EH197_14385 or pca:Pcar_1397 or eav:EH197_09660 or eav:EH197_05180

8. Pyruvate:oxygen 2-oxidoreductase (phosphorylating) (rxn00152_c), EC 1.2.3.3
   O2 + Phosphate + Pyruvate + H+ => Acetylphosphate + CO2 + H2O2  (cytosol)
   Genes: eav:EH197_00580

9. Acylphosphatase (rxn34196_c), EC 3.6.1.7
   H2O + Acetylphosphate => Phosphate + Acetate + H+  (cytosol)
   Genes: eav:EH197_11055

10. (S)-Lactate:oxygen 2-oxidoreductase(decarboxylating) (rxn00229_c), EC 1.13.12.4
   O2 + L-Lactate => H2O + CO2 + Acetate  (cytosol)
   Genes: bko:CKF48_06915

Genes: eav:EH197_03870, eav:EH197_04810, eav:EH197_14385, pca:Pcar_1397, eav:EH197_09660, eav:EH197_05180, bme:BMEI0164, eav:EH197_13150, egv:EGCR1_01700, efc:EFAU004_01644, eav:EH197_01010, vfi:VF_A0640, eav:EH197_17405, eav:EH197_16090, ebv:F0358_15315, ccha:ELD05_09875, pnl:PNK_1105, myg:ASO20_01050, eav:EH197_15660, phx:KGNDJEFE_00345, vig:BKP57_10295, eav:EH197_16510, eav:EH197_21810, cac:CA_C1589, eav:EH197_11055, grc:GI584_06590, bko:CKF48_06915, eav:EH197_00580